Butanoate metabolism in Limosilactobacillus reuteri
Subsystem of Lactobacillus reuteri strain 103b (Tjmoutinho/Lactobacillus), a genome-scale metabolic model of Limosilactobacillus reuteri. It holds 3 reactions and 2 genes.
The model file names no subsystems; reactions are grouped by the subsystem or pathway that their identifiers have in BiGG, VMH, KEGG or MetaCyc, so a group may be only a fragment of its pathway.

reaction | equation | compartment | EC | gene rule | PMID
rxn02112_c: (R,R)-Butane-2,3-diol:NAD+ oxidoreductase | NAD + BDOH ⇌ NADH + H+ + ACTN | cytosol | 1.1.1.4 | 1598_._347_._peg_._529 | -
rxn02115_c: (R)-Acetoin racemase | ACTN ⇌ (S)-Acetoin | cytosol | 5.1.2.4 | 1598_._347_._peg_._1860 | -
rxn01685_c: Acetoin:NAD+ oxidoreductase | NAD + ACTN ⇌ NADH + H+ + DTYL | cytosol | 1.1.1.-, 1.1.1.304, 1.1.1.5 | 1598_._347_._peg_._529 | -

Genes: 1598_._347_._peg_._529, 1598_._347_._peg_._1860